One subsystem of blankName (saracardoso/Metabolic_Models), a genome-scale metabolic model of Homo sapiens: 106 reactions and 109 genes.

1. MAR03940, EC 1.14.16.1
   O2 + phenylalanine + tetrahydrobiopterin => dihydrobiopterin + H2O + tyrosine  (cytosol)
   Genes: PAH
   Evidence: PMID 3298976, 4074362 Closed in the default model.

2. MAR06728, EC 1.14.16.2
   O2 + tetrahydrobiopterin + tyrosine => dihydrobiopterin + H2O + L-dopa  (cytosol)
   Genes: TH Closed in the default model.

3. MAR06730, EC 2.1.1.6
   L-dopa + SAM => 3-O-methyldopa + H+ + SAH  (cytosol)
   Genes: COMT or LRRC51 or TOMT
   Evidence: PMID 12075857

4. MAR06731, EC 4.1.1.28
   H+ + L-dopa => CO2 + dopamine  (cytosol)
   Genes: DDC Closed in the default model.

5. MAR06734
   H2O + salsolinol <=> acetaldehyde + dopamine  (cytosol)
   Evidence: PMID 8891913, 10556560, 8891913, 10556560, 8891913, 10556560

6. MAR06765
   3-methoxytyramine + acetaldehyde <=> H2O + N-methylsalsolinol  (cytosol)
   Evidence: PMID 8891913, 10556560, 8891913, 8891913, 10556560, 10556560

7. MAR06741, EC 1.14.17.1
   ascorbate + dopamine + O2 => dehydroascorbic acid + H2O + noradrenaline  (cytosol)
   Genes: DBH Closed in the default model.

8. MAR06742
   4,6,7-trihydroxy-1,2,3,4-tetrahydroisoquinoline + H2O <=> formaldehyde + noradrenaline  (cytosol)
   Evidence: PMID 8891913

9. MAR06743, EC 2.1.1.28
   noradrenaline + SAM => adrenaline + H+ + SAH  (cytosol)
   Genes: PNMT Closed in the default model.

10. MAR06745, EC 1.4.3.4
   adrenaline + H2O + O2 => 3,4-dihydroxymandelaldehyde + H2O2 + methylamine  (cytosol)
   Genes: MAOB or MAOA

11. MAR06753, EC 1.2.1.5
   3,4-dihydroxymandelaldehyde + H2O + NAD+ => 3,4-dihydroxymandelate + 2 H+ + NADH  (cytosol)
   Genes: ALDH3B1 or ALDH3A1 or ALDH3B2 or ALDH1A3
   Evidence: PMID 10424772, 11958479, 3466164 Closed in the default model.

12. MAR06755, EC 2.1.1.6
   3,4-dihydroxymandelate + SAM <=> H+ + SAH + vanillylmandelate  (cytosol)
   Genes: COMT or LRRC51 or TOMT

13. MAR06754, EC 1.2.1.5
   3,4-dihydroxymandelaldehyde + H2O + NADP+ => 3,4-dihydroxymandelate + 2 H+ + NADPH  (cytosol)
   Genes: ALDH3B1 or ALDH3A1 or ALDH3B2 or ALDH1A3
   Evidence: PMID 11790142, 12604221

14. MAR06756, EC 1.1.1.1
   3,4-dihydroxymandelaldehyde + H+ + NADH <=> 3,4-dihydroxyphenylethyleneglycol + NAD+  (cytosol)
   Genes: ADHFE1 or ADH6 or ADH1A or ADH7 or ADH1B or ADH5 or ADH4 or ADH1C

15. MAR06746, EC 2.1.1.6
   adrenaline + SAM => H+ + L-metanephrine + SAH  (cytosol)
   Genes: COMT or LRRC51 or TOMT

16. MAR06747, EC 1.4.3.4
   H2O + L-metanephrine + O2 => 3-methoxy-4-hydroxyphenylglycolaldehyde + H2O2 + methylamine  (cytosol)
   Genes: MAOB or MAOA Closed in the default model.

17. MAR06748, EC 1.2.1.5
   3-methoxy-4-hydroxyphenylglycolaldehyde + H2O + NAD+ => 2 H+ + NADH + vanillylmandelate  (cytosol)
   Genes: ALDH3B1 or ALDH3A1 or ALDH3B2 or ALDH1A3
   Evidence: PMID 17379813, 18621017 Closed in the default model.

18. MAR06749, EC 1.2.1.5
   3-methoxy-4-hydroxyphenylglycolaldehyde + H2O + NADP+ => 2 H+ + NADPH + vanillylmandelate  (cytosol)
   Genes: ALDH3B1 or ALDH3A1 or ALDH3B2 or ALDH1A3
   Evidence: PMID 17379813, 18621017 Closed in the default model.

19. MAR06750, EC 2.1.1.6
   noradrenaline + SAM => H+ + normetanephrine + SAH  (cytosol)
   Genes: COMT or LRRC51 or TOMT

20. MAR06751, EC 1.4.3.4
   H2O + normetanephrine + O2 => 3-methoxy-4-hydroxyphenylglycolaldehyde + H+ + H2O2 + NH3  (cytosol)
   Genes: MAOB or MAOA Closed in the default model.

21. MAR06752, EC 1.4.3.4
   H2O + noradrenaline + O2 => 3,4-dihydroxymandelaldehyde + H+ + H2O2 + NH3  (cytosol)
   Genes: MAOB or MAOA

22. MAR06758, EC 1.4.3.4, 1.4.3.6, 1.4.3.21, 1.4.3.22
   dopamine + H2O + O2 => 3,4-dihydroxyphenylacetaldehyde + H+ + H2O2 + NH3  (cytosol)
   Genes: AOC1 or MAOB or AOC3 or AOC2 or MAOA

23. MAR06760, EC 1.2.1.5
   3,4-dihydroxyphenylacetaldehyde + H2O + NAD+ => 3,4-dihydroxyphenylacetate + 2 H+ + NADH  (cytosol)
   Genes: ALDH3B1 or ALDH3A1 or ALDH3B2 or ALDH1A3 Closed in the default model.

24. MAR06762, EC 2.1.1.6
   3,4-dihydroxyphenylacetate + SAM => H+ + homovanillate + SAH  (cytosol)
   Genes: COMT or LRRC51 or TOMT

25. MAR06761, EC 1.2.1.5
   3,4-dihydroxyphenylacetaldehyde + H2O + NADP+ => 3,4-dihydroxyphenylacetate + 2 H+ + NADPH  (cytosol)
   Genes: ALDH3B1 or ALDH3A1 or ALDH3B2 or ALDH1A3 Closed in the default model.

26. MAR06763, EC 2.1.1.6
   dopamine + SAM => 3-methoxytyramine + H+ + SAH  (cytosol)
   Genes: COMT or LRRC51 or TOMT

27. MAR06764, EC 1.4.3.4
   3-methoxytyramine + H2O + O2 => 3-methoxy-4-hydroxyphenylacetaldehyde + H+ + H2O2 + NH3  (cytosol)
   Genes: MAOB or MAOA Closed in the default model.

28. MAR06766, EC 1.2.1.5
   3-methoxy-4-hydroxyphenylacetaldehyde + H2O + NAD+ => 2 H+ + homovanillate + NADH  (cytosol)
   Genes: ALDH3B1 or ALDH3A1 or ALDH3B2 or ALDH1A3
   Evidence: PMID 17379813, 18621017 Closed in the default model.

29. MAR06767, EC 1.2.1.5
   3-methoxy-4-hydroxyphenylacetaldehyde + H2O + NADP+ => 2 H+ + homovanillate + NADPH  (cytosol)
   Genes: ALDH3B1 or ALDH3A1 or ALDH3B2 or ALDH1A3
   Evidence: PMID 1898068 Closed in the default model.

30. MAR06808, EC 1.11.1.7
   dopamine + H2O2 => dopamine-O-quinone + 2 H2O  (cytosol)
   Genes: PRDX6 or EPX or PXDN or PXDNL or LPO
   Evidence: PMID 9164836 Closed in the default model.

31. MAR06813, EC 1.11.1.7, 1.11.1.8, 1.11.2.2
   dopamine-O-quinone + H2O2 => dopaminochrome + H+ + 2 H2O  (cytosol)
   Genes: MPO or TPO or PRDX6 or EPX or LPO Closed in the default model.

32. MAR06817, EC 1.6.5.5
   dopaminochrome + H+ + NADPH <=> leukoaminochrome + NADP+  (cytosol)
   Genes: CRYZ
   Evidence: PMID 9164836

33. MAR06729, EC 1.14.18.1
   2 H+ + O2 + tyrosine => H2O + L-dopa  (cytosol)
   Genes: TYR

34. MAR06768, EC 2.6.1.1, 2.6.1.5, 2.6.1.57
   AKG + tyrosine => 4-hydroxyphenylpyruvate + glutamate  (cytosol)
   Genes: GOT1 or GOT2 or TAT
   Evidence: PMID 15865, 3207426, 4396841, 7719646, 7999802

35. MAR06772, EC 1.13.11.27
   4-hydroxyphenylpyruvate + O2 => CO2 + homogentisate  (cytosol)
   Genes: HPD
   Evidence: PMID 2014797, 3037254, 4627454 Closed in the default model.

36. MAR06774, EC 1.13.11.5
   homogentisate + O2 => 4-maleylacetoacetate + H+  (cytosol)
   Genes: HGD
   Evidence: PMID 7705358, 9244427

37. MAR06776, EC 5.2.1.2
   4-maleylacetoacetate => fumarylacetoacetate  (cytosol)
   Genes: GSTZ1

38. MAR06778, EC 3.7.1.2
   fumarylacetoacetate + H2O => acetoacetate + fumarate + H+  (cytosol)
   Genes: FAH
   Evidence: PMID 8364576

39. MAR06782, EC 1.1.1.222, 1.1.1.237
   4-hydroxyphenylpyruvate + H+ + NADH => 4-hydroxyphenyllactate + NAD+  (cytosol)

40. MAR06783
   4-hydroxyphenyllactate => 4-coumarate + H2O  (cytosol)

41. MAR06784, EC 6.2.1.12
   4-coumarate + ATP + CoA => 4-coumaroyl-CoA + AMP + PPi  (cytosol)

42. MAR06785
   4-coumaroyl-CoA + CoA + H2O + NAD+ => 4-hydroxybenzoyl-CoA + acetyl-CoA + H+ + NADH  (cytosol)

43. MAR06786, EC 3.1.2.23
   4-hydroxybenzoyl-CoA + H2O => 4-hydroxybenzoate + CoA + H+  (cytosol)

44. MAR04222, EC 2.6.1.7
   4-hydroxy-2-quinolinecarboxylic acid + glutamate + H2O <=> AKG + kynurenine  (cytosol)
   Genes: AADAT or KYAT3 or KYAT1
   Evidence: PMID 10756023, 10756023

45. MAR04244, EC 2.6.1.7
   3-hydroxy-L-kynurenine + AKG => 4-(2-amino-3-hydroxyphenyl)-2,4-dioxobutanoate + glutamate  (cytosol)
   Genes: AADAT or KYAT3 or KYAT1
   Evidence: PMID 1017797 Closed in the default model.

46. MAR04245
   4-(2-amino-3-hydroxyphenyl)-2,4-dioxobutanoate => H2O + xanthurenate  (cytosol)
   Evidence: PMID 18124509, 6027578 Closed in the default model.

47. MAR04246, EC 2.6.1.7
   3-hydroxy-L-kynurenine + AKG <=> glutamate + H2O + xanthurenate  (cytosol)
   Genes: AADAT or KYAT3 or KYAT1
   Evidence: PMID 10559215, 8908429

48. MAR06725, EC 2.6.1.1, 2.6.1.5, 2.6.1.57
   AKG + phenylalanine <=> glutamate + phenylpyruvate  (cytosol)
   Genes: GOT1 or GOT2 or TAT

49. MAR06726, EC 1.13.11.27
   O2 + phenylpyruvate => 2-hydroxyphenylacetate + CO2  (cytosol)
   Genes: HPD

50. MAR04224, EC 3.7.1.3
   H2O + kynurenine => alanine + anthranilate + H+  (cytosol)
   Genes: KYNU
   Evidence: PMID 12850267, 2243296, 2732805, 377059, 501446, 6027578, 6466295 Closed in the default model.

51. MAR06720
   2 H+ + kynurenine + UDP-glucuronate => 3-hydroxykynurenine-O-beta-D-glucoside + UDP  (cytosol)

52. MAR06721, EC 3.5.4.-
   3-hydroxykynurenine-O-beta-D-glucoside + NADH => 4-(2-amino-3-hydroxyphenyl)-4-oxobutanoic acid-O-glucoside + NAD+ + NH3  (cytosol)
   Evidence: PMID 10409626

53. MAR06770, EC 1.4.3.2
   H2O + O2 + tyrosine => 4-hydroxyphenylpyruvate + H+ + H2O2 + NH3  (cytosol)
   Genes: IL4I1
   Evidence: PMID 15865, 3207426, 4396841, 7719646, 7999802

54. MAR06787, EC 4.1.1.28
   H+ + tyrosine => CO2 + tyramine  (cytosol)
   Genes: DDC

55. MAR06789, EC 1.4.3.4, 1.4.3.21
   H2O + O2 + tyramine => 4-hydroxyphenylacetaldehyde + H+ + H2O2 + NH3  (cytosol)
   Genes: AOC1 or MAOB or AOC3 or AOC2 or MAOA

56. MAR06790, EC 1.2.1.5
   4-hydroxyphenylacetaldehyde + H2O + NAD+ => 4-hydroxyphenylacetate + 2 H+ + NADH  (cytosol)
   Genes: ALDH3B1 or ALDH3A1 or ALDH3B2 or ALDH1A3 Closed in the default model.

57. MAR06791, EC 1.2.1.5
   4-hydroxyphenylacetaldehyde + H2O + NADP+ => 4-hydroxyphenylacetate + 2 H+ + NADPH  (cytosol)
   Genes: ALDH3B1 or ALDH3A1 or ALDH3B2 or ALDH1A3

58. MAR06874, EC 1.14.18.1
   O2 + tyrosine => H2O + L-dopaquinone  (cytosol)
   Genes: TYR Closed in the default model.

59. MAR06876
   2-carboxy-2,3-dihydro-5,6-dihydroxyindole + L-dopaquinone => L-dopa + L-dopachrome  (cytosol)
   Evidence: PMID 11744399 Closed in the default model.

60. MAR06888, EC 5.3.3.12
   L-dopachrome => 5,6-dihydroxyindole-2-carboxylate  (cytosol)
   Genes: DCT Closed in the default model.

61. MAR04214, EC 1.13.11.11, 1.13.11.52
   O2 + tryptophan => L-formylkynurenine  (cytosol)
   Genes: IDO1 or TDO2 or IDO2
   Evidence: PMID 10564724, 446865, 7514170

62. MAR04216, EC 3.5.1.49, 3.5.1.9
   H2O + L-formylkynurenine => formate + H+ + kynurenine  (cytosol)
   Genes: AFMID

63. MAR04218, EC 3.7.1.3
   H2O + L-formylkynurenine => alanine + formylanthranilate + H+  (cytosol)
   Genes: KYNU
   Evidence: PMID 11354681, 162555, 17334708, 1772066

64. MAR04219, EC 3.5.1.9
   formylanthranilate + H2O => anthranilate + formate + H+  (cytosol)
   Genes: AFMID
   Evidence: PMID 4140137, 4190298

65. MAR04220, EC 1.14.13.9
   3-hydroxy-L-kynurenine + H2O + NADP+ => H+ + kynurenine + NADPH + O2  (cytosol)
   Genes: KMO Closed in the default model.

66. MAR04225, EC 3.7.1.3
   3-hydroxy-L-kynurenine + H2O => 3-hydroxyanthranilate + alanine  (cytosol)
   Genes: KYNU

67. MAR04231, EC 4.1.1.45
   2-amino-3-carboxymuconate semialdehyde + H+ => 2-aminomuconate semialdehyde + CO2  (cytosol)
   Genes: ACMSD
   Evidence: PMID 12140278

68. MAR04232
   2-aminomuconate semialdehyde <=> H+ + H2O + picolinic acid  (cytosol)
   Evidence: PMID 9291104

69. MAR04233, EC 1.2.1.32
   2-aminomuconate semialdehyde + H2O + NAD+ => 2-aminomuconate + 2 H+ + NADH  (cytosol) Closed in the default model.

70. MAR04235, EC 1.5.1.-
   2-aminomuconate + H2O + NADPH => 2-oxoadipate + NADP+ + NH3  (cytosol) Closed in the default model.

71. MAR04242, EC 1.3.8.6
   glutaryl-CoA + H+ + ubiquinone => CO2 + crotonyl-CoA + ubiquinol  (mitochondria)
   Genes: GCDH
   Evidence: PMID 3081514 Closed in the default model.

72. MAR04243, EC 1.3.8.6
   FAD + glutaryl-CoA + H+ => CO2 + crotonyl-CoA + FADH2  (mitochondria)
   Genes: GCDH Closed in the default model.

73. MAR06707, EC 4.1.1.28
   H+ + tryptophan => CO2 + tryptamine  (cytosol)
   Genes: DDC

74. MAR06713, EC 1.4.3.4, 1.4.3.22
   H2O + O2 + tryptamine => H+ + H2O2 + indole-3-acetaldehyde + NH3  (cytosol)
   Genes: AOC1 or MAOB or MAOA

75. MAR06714, EC 1.2.1.3
   H2O + indole-3-acetaldehyde + NAD+ => 2 H+ + indoleacetate + NADH  (cytosol)
   Genes: ALDH3A2 or ALDH2 or ALDH1B1 or ALDH9A1 or ALDH7A1

76. MAR06716, EC 1.13.11.52
   5-hydroxy-L-tryptophan + O2 => 5-hydroxy-N-formylkynurenine  (cytosol)
   Genes: IDO1 or IDO2

77. MAR06717, EC 3.5.1.9
   5-hydroxy-N-formylkynurenine + H2O => 5-hydroxykynurenine + formate + H+  (cytosol)
   Genes: AFMID

78. MAR06718, EC 4.1.1.28
   5-hydroxykynurenine + H+ => 5-hydroxykynurenamine + CO2  (cytosol)
   Genes: DDC

79. MAR06719, EC 1.4.3.4
   5-hydroxykynurenamine + O2 => 4,6-dihydroxyquinoline + H+ + H2O2 + NH3  (cytosol)
   Genes: MAOB or MAOA

80. MAR06736, EC 2.1.1.6
   salsolinol + SAM => H+ + N-methylsalsolinol + SAH  (cytosol)
   Genes: COMT or LRRC51 or TOMT
   Evidence: PMID 10556560, 8891913, 10556560, 8891913, 10556560, 8891913, 10556560, 8891913

81. MAR06738
   H2O + salsolinol-1-carboxylate => dopamine + pyruvate  (cytosol)
   Evidence: PMID 10556560, 10556560, 8891914, 8891914, 8891914, 10556560 Closed in the default model.

82. MAR06740, EC 4.1.1.28
   salsolinol-1-carboxylate => 1,2-dehydrosalsolinol + CO2 + 2 H+  (cytosol)
   Genes: DDC
   Evidence: PMID 10556560, 8891913, 10556560, 8891913, 10556560, 8891913, 10556560, 8891913 Closed in the default model.

83. MAR06807
   6,7-dihydroxy-1,2,3,4-tetrahydroisoquinoline + H2O => dopamine + formaldehyde  (cytosol)
   Evidence: PMID 8891913 Closed in the default model.

84. MAR06811, EC 2.5.1.18
   5-S-glutathionyl-dopamine => dopamine-O-quinone + GSH  (cytosol)
   Genes: MGST1 or GSTO2 or GSTP1 or MGST2 or GSTT2 or GSTZ1 or GSTT2B or GSTM1 or GSTM5 or GSTM3 or MGST3 or GSTO1 or HPGDS or GSTM4 or GSTA4 or GSTA3 or GSTA5 or GSTK1 or GSTM2 or GSTA1 or GSTA2
   Evidence: PMID 9164836, 10903891 Closed in the default model.

85. MAR06849, EC 1.97.1.10
   3,5-diiodo-L-thyronine + NADPH <=> 3-monoiodo-L-thyronine + iodide + NADP+  (endoplasmic reticulum)
   Genes: DIO2 or DIO1

86. MAR06841, EC 1.97.1.10
   3,5-diiodo-L-thyronine + iodide + NADP+ <=> NADPH + triiodothyronine  (endoplasmic reticulum)
   Genes: DIO2 or DIO1

87. MAR06875
   2-carboxy-2,3-dihydro-5,6-dihydroxyindole + H+ => L-dopaquinone  (cytosol)
   Evidence: PMID 11744399 Closed in the default model.

88. MAR06877
   5-S-cysteinyldopa => cysteine + L-dopaquinone  (cytosol)
   Evidence: PMID 8931873, 8819121, 8819121, 8931873, 8819121, 8931873 Closed in the default model.

89. MAR06883, EC 2.5.1.18
   5-S-glutathionyl-L-dopa => GSH + L-dopaquinone  (cytosol)
   Genes: MGST1 or GSTO2 or GSTP1 or MGST2 or GSTT2 or GSTZ1 or GSTT2B or GSTM1 or GSTM5 or GSTM3 or MGST3 or GSTO1 or HPGDS or GSTM4 or GSTA4 or GSTA3 or GSTA5 or GSTK1 or GSTM2 or GSTA1 or GSTA2
   Evidence: PMID 10903891, 10903891, 10903891, 10903891 Closed in the default model.

90. MAR07628, EC 1.11.1.7
   O2 + phenylalanine => 2-phenylacetamide + CO2 + H2O  (cytosol)
   Genes: PRDX6 or EPX or PXDN or PXDNL or LPO

91. MAR07756, EC 3.5.1.4
   2-phenylacetamide + H2O => H+ + NH3 + phenylacetate  (cytosol)
   Genes: FAAH2

92. MAR08794
   ATP + CoA + phenylacetate => AMP + phenylacetyl-CoA + PPi  (cytosol)

93. MAR08795
   glutamine + phenylacetyl-CoA => CoA + phenylacetylglutamine  (cytosol)

94. MAR08796, EC 2.3.1.13
   glycine + phenylacetyl-CoA => CoA + H+ + phenylacetylglycine  (cytosol)
   Genes: GLYAT Closed in the default model.

95. MAR08539, EC 1.14.16.1
   O2 + phenylalanine + tetrahydrobiopterin => 4alpha-hydroxytetrahydrobiopterin + tyrosine  (cytosol)
   Genes: PAH Closed in the default model.

96. MAR06826, EC 1.97.1.10, 1.97.1.11
   3,3-diiodo-L-thyronine + iodide + NADP+ => NADPH + triiodothyronine  (cytosol)
   Genes: DIO3 or DIO2 or DIO1 Closed in the default model.

97. MAR06854, EC 1.97.1.10
   iodide + NADP+ + triiodothyronine <=> NADPH + thyroxine  (cytosol)
   Genes: DIO2 or DIO1

98. MAR06829, EC 2.8.2.-
   3,3-diiodo-L-thyronine + PAPS => 3,3-diiodo-L-thyronine-4-O-sulfate + H+ + PAP  (cytosol)
   Genes: NDST1 or UST or CHST10 or CHST8 or SULT4A1 or CHST5 or HS6ST1 or NDST4 or CHST4 or CHST7 or HS2ST1 or CHST9 or GAL3ST2 or NDST3 or NDST2 or HS6ST2 or SULT1B1 or CHST2 or GAL3ST3 or CHST6 or HS6ST3 or GAL3ST4 or SULT1C4 or SULT1C2
   Evidence: PMID 10199779, 9463486, 8767510, 11397879, 12039030 Closed in the default model.

99. MAR06831, EC 3.1.6.2
   3,3-diiodo-L-thyronine-4-O-sulfate + H2O => 3,3-diiodo-L-thyronine + H+ + sulfate  (cytosol)
   Genes: STS
   Evidence: PMID 8767510, 2765556, 7263841, 11861502, 3988241 Closed in the default model.

100. MAR06834, EC 1.97.1.10
   3,3-diiodo-L-thyronine + iodide + NADP+ => NADPH + reverse triiodthyronine  (cytosol)
   Genes: DIO2 or DIO1 Closed in the default model.

101. MAR06838, EC 2.8.2.-
   PAPS + reverse triiodthyronine => 3,5,3-triiodothyronine-4-sulfate + H+ + PAP  (cytosol)
   Genes: SULT1B1 or SULT1C2
   Evidence: PMID 10199779, 9463486, 8767510, 11397879, 12039030 Closed in the default model.

102. MAR06839, EC 3.1.6.2
   3,5,3-triiodothyronine-4-sulfate + H2O => H+ + reverse triiodthyronine + sulfate  (cytosol)
   Genes: STS
   Evidence: PMID 3988241, 8767510, 2765556, 7263841, 11861502 Closed in the default model.

103. MAR06844, EC 2.8.2.-
   3,5-diiodo-L-thyronine + PAPS => 3,5-diiodo-L-thyronine-4-O-sulfate + H+ + PAP  (cytosol)
   Genes: SULT1B1 or SULT1C2
   Evidence: PMID 10199779, 9463486, 8767510, 11397879, 12039030 Closed in the default model.

104. MAR06845, EC 3.1.6.2
   3,5-diiodo-L-thyronine-4-O-sulfate + H2O => 3,5-diiodo-L-thyronine + H+ + sulfate  (cytosol)
   Genes: STS
   Evidence: PMID 3988241, 8767510, 2765556, 7263841, 11861502 Closed in the default model.

105. MAR06850, EC 2.8.2.-
   3-monoiodo-L-thyronine + PAPS => 3-monoiodo-L-thyronine-4-O-sulfate + H+ + PAP  (cytosol)
   Genes: SULT1B1 or SULT1C2
   Evidence: PMID 10199779, 9463486, 8767510, 11397879, 12039030 Closed in the default model.

106. MAR06851, EC 3.1.6.2
   3-monoiodo-L-thyronine-4-O-sulfate + H2O => 3-monoiodo-L-thyronine + H+ + sulfate  (cytosol)
   Genes: STS
   Evidence: PMID 3988241, 8767510, 2765556, 7263841, 11861502 Closed in the default model.

Subsystem: Phenylalanine, tyrosine and tryptophan biosynthesis